type IV lipoteichoic acid biosynthesis (S. pneumoniae) in an organism or community that the file does not name
Subsystem of L_lactis_310 (DriesClose/Validation-PaRMMoSaHN), a genome-scale metabolic model of an organism or community that the file does not name. It holds 3 reactions and 1 gene.

reaction | equation | compartment | EC | gene rule | PMID
ATP:choline phosphotransferase | ATP + Choline -> H+ + ADP + Phosphocholine | cytosol | 2.7.1.32 | MAHDIM_04490 | -
CTP:choline-phosphate cytidylyltransferase | CTP + Phosphocholine <-> PPi + CDPcholine | cytosol | 2.7.7.15 | - | -
CTP:choline-phosphate cytidylyltransferase | CTP + 2-Trimethylaminoethylphosphonate <-> PPi + CMP-2-trimethylaminoethylphosphonate | cytosol | 2.7.7.15 | - | -